AGORA2 Bacillus cereus AH1271: Fatty acid biosynthesis
Organism: Bacillus cereus AH1271
3 reactions and 2 genes.

1. 3-Hydroxy-OPC4-CoA :NAD+ Oxidoreductase
   3-Hydroxy-OPC4-CoA + NAD+ <-> 3-Oxo-OPC4-CoA + H+ + NADH  (cytosol)
   Genes: BCERE0028_RS23385 or WP_000486391.1

2. 3-Hydroxy-OPC6-CoA:NAD+ Oxidoreductase
   3-Hydroxy-OPC6-CoA + NAD+ <-> 3-Oxo-OPC6-CoA + H+ + NADH  (cytosol)
   Genes: BCERE0028_RS23385 or WP_000486391.1

3. 3-Hydroxy-OPC8-CoA:NAD+ Oxidoreductase
   3-Hydroxy-OPC8-CoA + NAD+ <-> 3-Oxo-OPC8-CoA + H+ + NADH  (cytosol)
   Genes: WP_000486391.1 or BCERE0028_RS23385

Genes: BCERE0028_RS23385, WP_000486391.1